One subsystem of 247156.8 (emmamglass/ProbioticsAndWomensHealth), a genome-scale metabolic model of Nocardia farcinica IFM 10152: 6 reactions and 29 genes.
The model file names no subsystems; reactions are grouped by the subsystem or pathway that their identifiers have in BiGG, VMH, KEGG or MetaCyc, so a group may be only a fragment of its pathway.
Identifiers like nfa:NFA_14160 are KEGG genes, often of other species, which seem to stand in for this genome's matching genes.

reaction | equation | compartment | EC | gene rule | PMID
ATP:selenate adenylyltransferase | Selenate + ATP <-> Adenylylselenate + PPi | cytosol | 2.7.7.4 | nfa:NFA_14160 or nfa:NFA_33930 or rpc:RPC_4017 or nfa:NFA_33920 or alus:STSP2_00020 or nfa:NFA_24550 or mno:Mnod_1799 or rpe:RPE_1761 or sno:Snov_3279 or nfa:NFA_24540 or nfa:NFA_14170 or hav:AT03_17660 or rpb:RPB_1042 or bbt:BBta_6984 | -
Hydrogen selenide:NADP+ oxidoreductase | Selenite + 3 NADPH + 4 H+ <-> 3 H2O + 3 NADP + Selenide | cytosol | 1.8.1.-, 1.8.1.9 | kfv:AS188_07430 or req:REQ_25220 or mauu:NCTC10437_03774 or eol:Emtol_0224 or nfa:NFA_56620 or tsm:ASU32_13775 or nad:NCTC11293_04798 or sls:SLINC_3662 or nfa:NFA_52850 | -
Selenide,Water Dikinase | H2O + ATP + Selenide <-> Selenophosphate + Phosphate + AMP + H+ | cytosol | 2.7.9.3 | let:O77CONTIG1_03744 or sulz:C1J03_01175 | -
methaneselenol:NADP+ oxidoreductase | Methylselenic acid + 2 NADPH + 3 H+ <-> Methaneselenol + 2 H2O + 2 NADP | cytosol | 1.8.1.9 | kfv:AS188_07430 or req:REQ_25220 or mauu:NCTC10437_03774 or eol:Emtol_0224 or nfa:NFA_56620 or tsm:ASU32_13775 or nad:NCTC11293_04798 or sls:SLINC_3662 or nfa:NFA_52850 | -
5-methyltetrahydropteroyltri-L-glutamate:L-selenohomocysteine Se-methyltransferase | 5-Methyltetrahydropteroyltri-L-glutamate + Selenohomocysteine <-> Selenomethionine + Tetrahydropteroyltri-L-glutamate | cytosol | 2.1.1.13, 2.1.1.14 | nfa:NFA_52280 or nfa:NFA_31930 or gry:D7I44_01340 | -
O-phosphorylhomoserine phosphate-lyase (adding selenocysteine) | O-Phosphorylhomoserine + Selenocysteine <-> Phosphate + Selenocystathionine | cytosol | 2.5.1.48 | nfa:NFA_48270 | -

Subsystem: Selenocompound metabolism